model (lightning-sagar/NRNB_demo): Citric Acid Cycle
Organism: an organism or community that the file does not name
14 reactions and 25 genes.
The model file names no subsystems; reactions are grouped by the subsystem or pathway that their identifiers have in BiGG, VMH, KEGG or MetaCyc, so a group may be only a fragment of its pathway.

1. Fumarate reductase (FRD3), EC 1.3.99.1
   2-Demethylmenaquinol 8 + Fumarate -> 2-Demethylmenaquinone 8 + Succinate  (cytosol)
   Genes: (NC_000913_3_4071 and NC_000913_3_4073 and NC_000913_3_4074) or (NC_000913_3_4071 and NC_000913_3_4072 and NC_000913_3_4073 and NC_000913_3_4074)
   MetaNetX MNXR99639

2. Succinyl-CoA synthetase (ADP-forming) (SUCOAS), EC 6.2.1.5
   ATP + CoA + Succinate <-> ADP + Phosphate + Succinyl-CoA  (cytosol)
   Genes: NC_000913_3_314 or (NC_000913_3_711 and NC_000913_3_712)
   Rhea 17661, 17662; KEGG R00405; MetaNetX MNXR104635

3. Fumarase (FUM), EC 4.2.1.2
   Fumarate + H2O <-> L-Malate  (cytosol)
   Genes: NC_000913_3_1587 or NC_000913_3_1588 or NC_000913_3_4040
   Rhea 12460, 12461; KEGG R01082; MetaNetX MNXR99705

4. Malate dehydrogenase (MDH), EC 1.1.1.299, 1.1.1.37
   L-Malate + NAD+ <-> H+ + NADH + Oxaloacetate  (cytosol)
   Genes: NC_000913_3_2713 or NC_000913_3_3170
   Rhea 21432, 21433; KEGG R00342; MetaNetX MNXR101439

5. Citrate synthase (CS), EC 2.3.3.1, 2.3.3.16, 2.3.3.3
   Acetyl-CoA + H2O + Oxaloacetate -> Citrate + CoA + H+  (cytosol)
   Genes: NC_000913_3_703
   Rhea 16845, 16846; KEGG R00351; MetaNetX MNXR96920

6. Aconitate hydratase (ACONT), EC 4.2.1.3
   Citrate <-> Isocitrate  (cytosol)
   Genes: NC_000913_3_748
   Rhea 10336, 10337; KEGG R01324; MetaNetX MNXR95384

7. Aconitase (half-reaction B, Isocitrate hydro-lyase) (ACONTb), EC 4.2.1.3
   Cis-Aconitate + H2O <-> Isocitrate  (cytosol)
   Genes: NC_000913_3_113 or NC_000913_3_1252 or NC_000913_3_748
   Rhea 22144, 22145; KEGG R01900; MetaNetX MNXR95387

8. Isocitrate dehydrogenase (NADP) (ICDHyr), EC 1.1.1.42
   Isocitrate + NADP+ <-> 2-Oxoglutarate + CO2 + NADPH  (cytosol)
   Genes: NC_000913_3_1108
   Rhea 19629, 19630; KEGG R00267; MetaNetX MNXR100781

9. 2-Oxogluterate dehydrogenase (AKGDH), EC 1.2.1.52, 1.2.4.2, 1.8.1.4, 2.3.1.61
   2-Oxoglutarate + CoA + NAD+ -> CO2 + NADH + Succinyl-CoA  (cytosol)
   Genes: NC_000913_3_111 or (NC_000913_3_111 and NC_000913_3_709 and NC_000913_3_710)
   Rhea 27786, 27787; KEGG R08549; MetaNetX MNXR95655

10. Aconitase (half-reaction A, Citrate hydro-lyase) (ACONTa), EC 4.2.1.3
   Citrate <-> Cis-Aconitate + H2O  (cytosol)
   Genes: NC_000913_3_113 or NC_000913_3_1252 or NC_000913_3_748
   Rhea 10228, 10229; KEGG R01325; MetaNetX MNXR95386

11. Citrate lyase (CITL), EC 4.1.3.6
   Citrate -> Acetate + Oxaloacetate  (cytosol)
   Genes: NC_000913_3_609 or (NC_000913_3_608 and NC_000913_3_609 and NC_000913_3_610) or (NC_000913_3_607 and NC_000913_3_608 and NC_000913_3_609 and NC_000913_3_610)
   Rhea 10760, 10761; KEGG R00362; MetaNetX MNXR96731

12. Malate dehydrogenase (ubiquinone 8 as acceptor) (MDH2)
   L-Malate + Ubiquinone-8 -> Oxaloacetate + Ubiquinol-8  (cytosol)
   Genes: NC_000913_3_2177
   Rhea 29083, 29084; MetaNetX MNXR101440

13. Malate dehydrogenase (menaquinone 8 as acceptor) (MDH3)
   L-Malate + Menaquinone 8 -> Menaquinol 8 + Oxaloacetate  (cytosol)
   Genes: NC_000913_3_2177
   Rhea 29087, 29088; MetaNetX MNXR101441

14. Fumarate reductase (FRD2)
   Fumarate + Menaquinol 8 -> Menaquinone 8 + Succinate  (cytosol)
   Genes: (NC_000913_3_4071 and NC_000913_3_4073 and NC_000913_3_4074) or (NC_000913_3_4071 and NC_000913_3_4072 and NC_000913_3_4073 and NC_000913_3_4074)
   Rhea 29215, 29216; MetaNetX MNXR99637